# Lipoarabinomannan (LAM) biosynthesis - Mycobacterium sp. JLS
KEGG pathway mjl00571
Organism: Mycobacterium sp. JLS (Prokaryotes > Bacteria > Actinomycetota > Mycobacterium)
Projected from a reference pathway through KEGG orthologs, so not all of it need apply to this organism.
Class: Metabolism > Glycan biosynthesis and metabolism

Reactions:
- Tetraacylated phosphatidyl-myo-inositol dimannoside => Tetraacylated phosphatidyl-myo-inositol trimannoside. GDP-D-mannose + Tetraacylated phosphatidyl-myo-inositol dimannoside <=> GDP + Tetraacylated phosphatidyl-myo-inositol trimannoside (R11995, EC 2.4.1.-). Catalysed by alpha-1,6-mannosyltransferase: Mjls_2778.
- beta-D-Mannosylphosphodecaprenol + Triacylated phosphatidyl-myo-inositol tetramannoside => Triacylated phosphatidyl-myo-inositol pentamannoside. beta-D-Mannosylphosphodecaprenol + Triacylated phosphatidyl-myo-inositol tetramannoside <=> Decaprenol phosphate + Triacylated phosphatidyl-myo-inositol pentamannoside (R11997, EC 2.4.1.-). Catalysed by alpha-1,2-mannosyltransferase: Mjls_4274, Mjls_0453, Mjls_0454, Mjls_0455.
- beta-D-Mannosylphosphodecaprenol + Tetraacylated phosphatidyl-myo-inositol tetramannoside => Tetraacylated phosphatidyl-myo-inositol pentamannoside. beta-D-Mannosylphosphodecaprenol + Tetraacylated phosphatidyl-myo-inositol tetramannoside <=> Decaprenol phosphate + Tetraacylated phosphatidyl-myo-inositol pentamannoside (R11998, EC 2.4.1.-). Catalysed by alpha-1,2-mannosyltransferase: Mjls_4274, Mjls_0453, Mjls_0454, Mjls_0455.
- GDP-D-mannose + 1-Phosphatidyl-D-myo-inositol => Phosphatidyl-myo-inositol monomannoside. GDP-D-mannose + 1-Phosphatidyl-D-myo-inositol <=> GDP + Phosphatidyl-myo-inositol monomannoside (R12038, EC 2.4.1.345). Catalysed by phosphatidyl-myo-inositol alpha-mannosyltransferase: Mjls_2285.
- Phosphatidyl-myo-inositol monomannoside => Triacylated phosphatidyl-myo-inositol monomannoside. Acyl-CoA + Phosphatidyl-myo-inositol monomannoside <=> CoA + Triacylated phosphatidyl-myo-inositol monomannoside (R12039, EC 2.3.1.265). Catalysed by phosphatidylinositol dimannoside acyltransferase: Mjls_2284.
- Triacylated phosphatidyl-myo-inositol monomannoside => Triacylated phosphatidyl-myo-inositol dimannoside. GDP-D-mannose + Triacylated phosphatidyl-myo-inositol monomannoside <=> GDP + Triacylated phosphatidyl-myo-inositol dimannoside (R12041, EC 2.4.1.346). Catalysed by phosphatidyl-myo-inositol dimannoside synthase: Mjls_3296.
- Triacylated phosphatidyl-myo-inositol dimannoside => Triacylated phosphatidyl-myo-inositol trimannoside. GDP-D-mannose + Triacylated phosphatidyl-myo-inositol dimannoside <=> GDP + Triacylated phosphatidyl-myo-inositol trimannoside (R11994, EC 2.4.1.-). Catalysed by alpha-1,6-mannosyltransferase: Mjls_2778.
- Phosphatidyl-myo-inositol monomannoside => Phosphatidyl-myo-inositol dimannoside. GDP-D-mannose + Phosphatidyl-myo-inositol monomannoside <=> GDP + Phosphatidyl-myo-inositol dimannoside (R12040, EC 2.4.1.346). Catalysed by phosphatidyl-myo-inositol dimannoside synthase: Mjls_3296.
- Phosphatidyl-myo-inositol dimannoside => Triacylated phosphatidyl-myo-inositol dimannoside. Acyl-CoA + Phosphatidyl-myo-inositol dimannoside <=> CoA + Triacylated phosphatidyl-myo-inositol dimannoside (R12042, EC 2.3.1.265). Catalysed by phosphatidylinositol dimannoside acyltransferase: Mjls_2284.

Other genes on the map:
- Mjls_3281: conserved hypothetical protein [K14337; EC 2.4.1.-]
- Mjls_2470: conserved hypothetical protein [K14339; EC 2.4.1.-]
- Mjls_3287: putative conserved integral membrane protein [K13671; EC 2.4.1.-]
- Mjls_1341: conserved hypothetical protein [K13671; EC 2.4.1.-]
- Mjls_5384: cell wall arabinan synthesis protein [K11387; EC 2.4.2.-]
- Mjls_5397: conserved hypothetical protein [K13687; EC 2.4.2.-]
- Mjls_2206: putative conserved integral membrane protein [K16647; EC 2.4.2.47]
- Mjls_0216: putative conserved transmembrane protein [K16648; EC 2.4.2.-]
- Mjls_0709: putative conserved integral membrane protein [K23176]
